iPau21_Payne2021 (morganskim2/GEMCM_2026): Lysine biosynthesis
Organism: Pseudomonas aeruginosa UCBPP-PA14
11 reactions and 11 genes.

reaction | equation | compartment | EC | gene rule | PMID
rxn01302: Homoserine dehydrogenase (NADPH) | NADP + L-Homoserine <-> NADPH + H+ + L-Aspartate4-semialdehyde | default | 1.1.1.3 | hom [PA14_16070] | -
rxn01644: Dihydrodipicolinate synthase | Pyruvate + L-Aspartate4-semialdehyde -> 2 H2O + H+ + Dihydrodipicolinate | default | 4.2.1.52 | dapA [PA14_51270] | -
rxn02929: Dihydrodipicolinate reductase (NADPH) | NADP + tetrahydrodipicolinate <-> NADPH + H+ + Dihydrodipicolinate | default | 1.3.1.26 | dapB [PA14_62940] | -
rxn00337: Aspartate kinase | ATP + L-Aspartate + H+ <-> ADP + 4-Phospho-L-aspartate | default | 2.7.2.4 | lysC [PA14_52580] | -
rxn01643: Aspartate-semialdehyde dehydrogenase | NADPH + 4-Phospho-L-aspartate -> NADP + Phosphate + L-Aspartate4-semialdehyde | default | 1.2.1.11 | asd [PA14_23800] | -
rxn01973: Succinyl-diaminopimelate desuccinylase | H2O + N-Succinyl-L-2,6-diaminopimelate <-> Succinate + LL-2,6-Diaminopimelate | default | 3.5.1.18 | dapE [PA14_49380] | -
rxn01974: Diaminopimelate epimerase | LL-2,6-Diaminopimelate <-> meso-2,6-Diaminopimelate | default | 5.1.1.7 | dapF [PA14_69690] | -
rxn00313: Diaminopimelate decarboxylase | H+ + meso-2,6-Diaminopimelate -> CO2 + L-Lysine | default | 4.1.1.20 | lysA [PA14_69670] | -
rxn03087: Succinyldiaminopimelate transaminase | 2-Oxoglutarate + N-Succinyl-L-2,6-diaminopimelate <-> L-Glutamate + N-Succinyl-L-2-amino-6-oxopimelate | default | 2.6.1.17 | dapC [PA14_17030] | -
rxn03031: Tetrahydrodipicolinate succinylase | H2O + Succinyl-CoA + tetrahydrodipicolinate -> CoA + N-Succinyl-L-2-amino-6-oxopimelate | default | 2.3.1.117 | dapD [PA14_16950] | -
rxn03164: UDP-N-acetylmuramoyl-L-alanyl-D-glutamyl-meso-2,6-diaminopimeloyl-D-alanyl-D-alanine synthetase | ATP + Ala-Ala + UDP-N-acetylmuramoyl-L-alanyl-D-gamma-glutamyl-meso-2-6-diaminopimelate -> ADP + Phosphate + H+ + UDP-N-acetylmuramoyl-L-alanyl-D-glutamyl-6-carboxy-L-lysyl-D-alanyl- D-alanine | default | 6.3.2.10, 6.3.2.15 | murF [PA14_57390] | -